195.2559 (emmamglass/ProbioticsAndWomensHealth): One carbon pool by folate
Organism: Campylobacter coli
6 reactions and 6 genes.
The model file names no subsystems; reactions are grouped by the subsystem or pathway that their identifiers have in BiGG, VMH, KEGG or MetaCyc, so a group may be only a fragment of its pathway.
The model names genes by KEGG entries, such as exm:U719_10860. These are probably homologs, not this organism's own genes.

1. 10-Formyltetrahydrofolate:L-methionyl-tRNA N-formyltransferase, EC 2.1.2.9
   L-Methionyl-tRNA + 10-Formyltetrahydrofolate <=> N-Formylmethionyl-tRNA + H+ + Tetrahydrofolate  (cytosol)
   Genes: exm:U719_10860 or ccof:VC76_08250

2. N2-Formyl-N1-(5-phospho-D-ribosyl)glycinamide formyltransferase, EC 2.1.2.2
   2 H+ + Tetrahydrofolate + N-Formyl-GAR <=> 5-10-Methenyltetrahydrofolate + GAR + H2O  (cytosol)
   Genes: ccq:N149_1520

3. Methenyltetrahydrofolate Cyclohydrolase, EC 3.5.4.9
   H+ + 10-Formyltetrahydrofolate <=> H2O + 5-10-Methenyltetrahydrofolate  (cytosol)
   Genes: ccc:G157_04640 or pbk:Back11_04660

4. Methylenetetrahydrofolate Dehydrogenase (Nadp+), EC 1.5.1.5
   NADPH + 5-10-Methenyltetrahydrofolate <=> NADP + 5-10-Methylenetetrahydrofolate  (cytosol)
   Genes: ccc:G157_04640 or pbk:Back11_04660

5. 5-Methyltetrahydrofolate:Nad+ Oxidoreductase, EC 1.5.1.20
   NADH + H+ + 5-10-Methylenetetrahydrofolate <=> NAD + 5-Methyltetrahydrofolate  (cytosol)
   Genes: ccq:N149_1142

6. 5,10-methylenetetrahydrofolate reductase (FADH)-(NADP), EC 1.5.1.20
   NADPH + H+ + 5-10-Methylenetetrahydrofolate <=> NADP + 5-Methyltetrahydrofolate  (cytosol)
   Genes: ccq:N149_1142